One subsystem of Model Exported from COBRA Toolbox (emilpaulitz/PCM), a genome-scale metabolic model of an organism or community that the file does not name: 7 reactions and 7 genes.

reaction | equation | compartment | EC | gene rule | PMID
palmitoyl-glycerolipid 3-E-desaturase | O2, oxygen [chloroplast] + 2 H+, proton [chloroplast] + 2 Reduced ferredoxin [chloroplast] + [GP0401] PG(18:1(9Z)/16:0), prokaryotic [chloroplastMembrane] + 45.0523 prot_G00334 [chloroplast] → 2 H2O, water [chloroplast] + 2 Oxidized ferredoxin [chloroplast] + [GP0401] PG(18:1(9Z)/16:1(3E)), prokaryotic [chloroplastMembrane] | several | 1.14.19.43 | ATIshikawa_1G55180 | -
phosphatidylglycerol-phosphate phosphatase | H2O, water [chloroplast] + [GP0501] PGP(18:1(9Z)/16:0), prokaryotic [chloroplastMembrane] + 0.374375 prot_G00900 [chloroplast] → Orthophosphate [chloroplast] + [GP0401] PG(18:1(9Z)/16:0), prokaryotic [chloroplastMembrane] | several | 3.1.3.27 | ATIshikawa_3G53850 | -
palmitoyl-glycerolipid 3-E-desaturase | O2, oxygen [chloroplast] + 2 H+, proton [chloroplast] + 2 Reduced ferredoxin [chloroplast] + [GP0401] PG(18:1(9Z)/16:0), prokaryotic [chloroplastMembrane] + 43.2059 prot_G00633 [chloroplast] → 2 H2O, water [chloroplast] + 2 Oxidized ferredoxin [chloroplast] + [GP0401] PG(18:1(9Z)/16:1(3E)), prokaryotic [chloroplastMembrane] | several | 1.14.19.43 | ATIshikawa_2G22720 | -
omega-6 fatty acid desaturase, chloroplastic | O2, oxygen [chloroplast] + 2 H+, proton [chloroplast] + 2 Reduced ferredoxin [chloroplast] + [GP0401] PG(18:1(9Z)/16:1(3E)), prokaryotic [chloroplastMembrane] + 91.6688 prot_G01076 [chloroplast] → 2 H2O, water [chloroplast] + 2 Oxidized ferredoxin [chloroplast] + [GP0401] PG(18:2(9Z,12Z)/16:1(3E)), prokaryotic [chloroplastMembrane] | several | 1.14.19.23 | ATIshikawa_4G38520 | -
sn-2 acyl-lipid omega-3 desaturase, chloroplastic | O2, oxygen [chloroplast] + 2 H+, proton [chloroplast] + 2 Reduced ferredoxin [chloroplast] + [GP0401] PG(18:2(9Z,12Z)/16:1(3E)), prokaryotic [chloroplastMembrane] + 70.4363 prot_G00710 [chloroplast] → 2 H2O, water [chloroplast] + 2 Oxidized ferredoxin [chloroplast] + [GP0401] PG(18:3(9Z,12Z,15Z)/16:1(3E)), prokaryotic [chloroplastMembrane] | several | 1.14.19.35 | ATIshikawa_3G19990 | -
sn-2 acyl-lipid omega-3 desaturase, chloroplastic | O2, oxygen [chloroplast] + 2 H+, proton [chloroplast] + 2 Reduced ferredoxin [chloroplast] + [GP0401] PG(18:2(9Z,12Z)/16:1(3E)), prokaryotic [chloroplastMembrane] + 69.0637 prot_G01527 [chloroplast] → 2 H2O, water [chloroplast] + 2 Oxidized ferredoxin [chloroplast] + [GP0401] PG(18:3(9Z,12Z,15Z)/16:1(3E)), prokaryotic [chloroplastMembrane] | several | 1.14.19.35 | ATIshikawa_5G14310 | -
palmitoyl-glycerolipid 3-E-desaturase | O2, oxygen [chloroplast] + 2 H+, proton [chloroplast] + 2 Reduced ferredoxin [chloroplast] + [GP0401] PG(18:1(9Z)/16:0), prokaryotic [chloroplastMembrane] + 49.8987 prot_G01039 [chloroplast] → 2 H2O, water [chloroplast] + 2 Oxidized ferredoxin [chloroplast] + [GP0401] PG(18:1(9Z)/16:1(3E)), prokaryotic [chloroplastMembrane] | several | 1.14.19.43 | ATIshikawa_4G34570 | -

Genes: ATIshikawa_1G55180, ATIshikawa_2G22720, ATIshikawa_4G34570, ATIshikawa_4G38520, ATIshikawa_3G19990, ATIshikawa_5G14310, ATIshikawa_3G53850

Subsystem: phosphatidylglycerol synthesis, chloroplast